Reactions with no subsystem in Saccharomyces cerevisiae S288C (part 58 of 121)
Subsystem of modelSCE_Hemoglobin (edkerk/pcSecYeastSpecies), a genome-scale metabolic model of Saccharomyces cerevisiae S288C. It holds 21256 reactions and 874 genes.

12406. MLCL (2-16:1, 3-16:1, 4-16:1):PC (1-18:0, 2-18:1) acyltransferase, mitochondrial membrane
   monolysocardiolipin (2-16:1, 3-16:1, 4-16:1) + phosphatidylcholine (1-18:0, 2-18:1) -> cardiolipin (1-18:1, 2-16:1, 3-16:1, 4-16:1) + 1-acylglycerophosphocholine (18:0)  (mitochondrial membrane)
   Genes: TAZ1 [YPR140W]

12407. MLCL (2-16:1, 3-16:1, 4-16:1):PC (1-18:1, 2-18:1) acyltransferase, mitochondrial membrane
   cardiolipin (1-18:1, 2-16:1, 3-16:1, 4-16:1) + 1-acylglycerophosphocholine (18:1) -> monolysocardiolipin (2-16:1, 3-16:1, 4-16:1) + phosphatidylcholine (1-18:1, 2-18:1)  (mitochondrial membrane)
   Genes: TAZ1 [YPR140W]

12408. MLCL (2-16:1, 3-16:1, 4-16:1):PC (1-18:1, 2-18:1) acyltransferase, mitochondrial membrane
   monolysocardiolipin (2-16:1, 3-16:1, 4-16:1) + phosphatidylcholine (1-18:1, 2-18:1) -> cardiolipin (1-18:1, 2-16:1, 3-16:1, 4-16:1) + 1-acylglycerophosphocholine (18:1)  (mitochondrial membrane)
   Genes: TAZ1 [YPR140W]

12409. MLCL (1-18:1, 2-16:1, 4-16:1):PC (1-16:0, 2-16:1) acyltransferase, mitochondrial membrane
   cardiolipin (1-18:1, 2-16:1, 3-16:1, 4-16:1) + 1-acylglycerophosphocholine (16:0) -> monolysocardiolipin (1-18:1, 2-16:1, 4-16:1) + phosphatidylcholine (1-16:0, 2-16:1)  (mitochondrial membrane)
   Genes: TAZ1 [YPR140W]

12410. MLCL (1-18:1, 2-16:1, 4-16:1):PC (1-16:1, 2-16:1) acyltransferase, mitochondrial membrane
   monolysocardiolipin (1-18:1, 2-16:1, 4-16:1) + phosphatidylcholine (1-16:1, 2-16:1) -> cardiolipin (1-18:1, 2-16:1, 3-16:1, 4-16:1) + 1-acylglycerophosphocholine (16:1)  (mitochondrial membrane)
   Genes: TAZ1 [YPR140W]

12411. MLCL (1-18:1, 2-16:1, 4-16:1):PC (1-16:1, 2-16:1) acyltransferase, mitochondrial membrane
   cardiolipin (1-18:1, 2-16:1, 3-16:1, 4-16:1) + 1-acylglycerophosphocholine (16:1) -> monolysocardiolipin (1-18:1, 2-16:1, 4-16:1) + phosphatidylcholine (1-16:1, 2-16:1)  (mitochondrial membrane)
   Genes: TAZ1 [YPR140W]

12412. MLCL (1-18:1, 2-16:1, 4-16:1):PC (1-18:0, 2-16:1) acyltransferase, mitochondrial membrane
   monolysocardiolipin (1-18:1, 2-16:1, 4-16:1) + phosphatidylcholine (1-18:0, 2-16:1) -> cardiolipin (1-18:1, 2-16:1, 3-16:1, 4-16:1) + 1-acylglycerophosphocholine (18:0)  (mitochondrial membrane)
   Genes: TAZ1 [YPR140W]

12413. MLCL (1-18:1, 2-16:1, 4-16:1):PC (1-18:0, 2-16:1) acyltransferase, mitochondrial membrane
   cardiolipin (1-18:1, 2-16:1, 3-16:1, 4-16:1) + 1-acylglycerophosphocholine (18:0) -> monolysocardiolipin (1-18:1, 2-16:1, 4-16:1) + phosphatidylcholine (1-18:0, 2-16:1)  (mitochondrial membrane)
   Genes: TAZ1 [YPR140W]

12414. MLCL (1-18:1, 2-16:1, 4-16:1):PC (1-18:1, 2-16:1) acyltransferase, mitochondrial membrane
   monolysocardiolipin (1-18:1, 2-16:1, 4-16:1) + phosphatidylcholine (1-18:1, 2-16:1) -> cardiolipin (1-18:1, 2-16:1, 3-16:1, 4-16:1) + 1-acylglycerophosphocholine (18:1)  (mitochondrial membrane)
   Genes: TAZ1 [YPR140W]

12415. MLCL (1-18:1, 2-16:1, 4-16:1):PC (1-18:1, 2-16:1) acyltransferase, mitochondrial membrane
   cardiolipin (1-18:1, 2-16:1, 3-16:1, 4-16:1) + 1-acylglycerophosphocholine (18:1) -> monolysocardiolipin (1-18:1, 2-16:1, 4-16:1) + phosphatidylcholine (1-18:1, 2-16:1)  (mitochondrial membrane)
   Genes: TAZ1 [YPR140W]

12416. MLCL (1-18:1, 2-16:1, 4-16:1):PC (1-16:0, 2-18:1) acyltransferase, mitochondrial membrane
   monolysocardiolipin (1-18:1, 2-16:1, 4-16:1) + phosphatidylcholine (1-16:0, 2-18:1) -> cardiolipin (1-18:1, 2-16:1, 3-18:1, 4-16:1) + 1-acylglycerophosphocholine (16:0)  (mitochondrial membrane)
   Genes: TAZ1 [YPR140W]

12417. MLCL (2-16:1, 3-18:1, 4-16:1):PC (1-16:0, 2-18:1) acyltransferase, mitochondrial membrane
   cardiolipin (1-18:1, 2-16:1, 3-18:1, 4-16:1) + 1-acylglycerophosphocholine (16:0) -> monolysocardiolipin (2-16:1, 3-18:1, 4-16:1) + phosphatidylcholine (1-16:0, 2-18:1)  (mitochondrial membrane)
   Genes: TAZ1 [YPR140W]

12418. MLCL (2-16:1, 3-18:1, 4-16:1):PC (1-16:0, 2-16:1) acyltransferase, mitochondrial membrane
   monolysocardiolipin (2-16:1, 3-18:1, 4-16:1) + phosphatidylcholine (1-16:0, 2-16:1) -> cardiolipin (1-16:1, 2-16:1, 3-18:1, 4-16:1) + 1-acylglycerophosphocholine (16:0)  (mitochondrial membrane)
   Genes: TAZ1 [YPR140W]

12419. MLCL (2-16:1, 3-18:1, 4-16:1):PC (1-16:0, 2-16:1) acyltransferase, mitochondrial membrane
   cardiolipin (1-16:1, 2-16:1, 3-18:1, 4-16:1) + 1-acylglycerophosphocholine (16:0) -> monolysocardiolipin (2-16:1, 3-18:1, 4-16:1) + phosphatidylcholine (1-16:0, 2-16:1)  (mitochondrial membrane)
   Genes: TAZ1 [YPR140W]

12420. MLCL (2-16:1, 3-18:1, 4-16:1):PC (1-16:1, 2-16:1) acyltransferase, mitochondrial membrane
   monolysocardiolipin (2-16:1, 3-18:1, 4-16:1) + phosphatidylcholine (1-16:1, 2-16:1) -> cardiolipin (1-16:1, 2-16:1, 3-18:1, 4-16:1) + 1-acylglycerophosphocholine (16:1)  (mitochondrial membrane)
   Genes: TAZ1 [YPR140W]

12421. MLCL (2-16:1, 3-18:1, 4-16:1):PC (1-16:1, 2-16:1) acyltransferase, mitochondrial membrane
   cardiolipin (1-16:1, 2-16:1, 3-18:1, 4-16:1) + 1-acylglycerophosphocholine (16:1) -> monolysocardiolipin (2-16:1, 3-18:1, 4-16:1) + phosphatidylcholine (1-16:1, 2-16:1)  (mitochondrial membrane)
   Genes: TAZ1 [YPR140W]

12422. MLCL (2-16:1, 3-18:1, 4-16:1):PC (1-18:0, 2-16:1) acyltransferase, mitochondrial membrane
   monolysocardiolipin (2-16:1, 3-18:1, 4-16:1) + phosphatidylcholine (1-18:0, 2-16:1) -> cardiolipin (1-16:1, 2-16:1, 3-18:1, 4-16:1) + 1-acylglycerophosphocholine (18:0)  (mitochondrial membrane)
   Genes: TAZ1 [YPR140W]

12423. MLCL (2-16:1, 3-18:1, 4-16:1):PC (1-18:0, 2-16:1) acyltransferase, mitochondrial membrane
   cardiolipin (1-16:1, 2-16:1, 3-18:1, 4-16:1) + 1-acylglycerophosphocholine (18:0) -> monolysocardiolipin (2-16:1, 3-18:1, 4-16:1) + phosphatidylcholine (1-18:0, 2-16:1)  (mitochondrial membrane)
   Genes: TAZ1 [YPR140W]

12424. MLCL (2-16:1, 3-18:1, 4-16:1):PC (1-18:1, 2-16:1) acyltransferase, mitochondrial membrane
   monolysocardiolipin (2-16:1, 3-18:1, 4-16:1) + phosphatidylcholine (1-18:1, 2-16:1) -> cardiolipin (1-16:1, 2-16:1, 3-18:1, 4-16:1) + 1-acylglycerophosphocholine (18:1)  (mitochondrial membrane)
   Genes: TAZ1 [YPR140W]

12425. MLCL (2-16:1, 3-18:1, 4-16:1):PC (1-18:1, 2-16:1) acyltransferase, mitochondrial membrane
   cardiolipin (1-16:1, 2-16:1, 3-18:1, 4-16:1) + 1-acylglycerophosphocholine (18:1) -> monolysocardiolipin (2-16:1, 3-18:1, 4-16:1) + phosphatidylcholine (1-18:1, 2-16:1)  (mitochondrial membrane)
   Genes: TAZ1 [YPR140W]

12426. MLCL (2-16:1, 3-18:1, 4-16:1):PC (1-16:0, 2-18:1) acyltransferase, mitochondrial membrane
   monolysocardiolipin (2-16:1, 3-18:1, 4-16:1) + phosphatidylcholine (1-16:0, 2-18:1) -> cardiolipin (1-18:1, 2-16:1, 3-18:1, 4-16:1) + 1-acylglycerophosphocholine (16:0)  (mitochondrial membrane)
   Genes: TAZ1 [YPR140W]

12427. MLCL (2-16:1, 3-18:1, 4-16:1):PC (1-16:1, 2-18:1) acyltransferase, mitochondrial membrane
   cardiolipin (1-18:1, 2-16:1, 3-18:1, 4-16:1) + 1-acylglycerophosphocholine (16:1) -> monolysocardiolipin (2-16:1, 3-18:1, 4-16:1) + phosphatidylcholine (1-16:1, 2-18:1)  (mitochondrial membrane)
   Genes: TAZ1 [YPR140W]

12428. MLCL (2-16:1, 3-18:1, 4-16:1):PC (1-16:1, 2-18:1) acyltransferase, mitochondrial membrane
   monolysocardiolipin (2-16:1, 3-18:1, 4-16:1) + phosphatidylcholine (1-16:1, 2-18:1) -> cardiolipin (1-18:1, 2-16:1, 3-18:1, 4-16:1) + 1-acylglycerophosphocholine (16:1)  (mitochondrial membrane)
   Genes: TAZ1 [YPR140W]

12429. MLCL (2-16:1, 3-18:1, 4-16:1):PC (1-18:0, 2-18:1) acyltransferase, mitochondrial membrane
   cardiolipin (1-18:1, 2-16:1, 3-18:1, 4-16:1) + 1-acylglycerophosphocholine (18:0) -> monolysocardiolipin (2-16:1, 3-18:1, 4-16:1) + phosphatidylcholine (1-18:0, 2-18:1)  (mitochondrial membrane)
   Genes: TAZ1 [YPR140W]

12430. MLCL (2-16:1, 3-18:1, 4-16:1):PC (1-18:0, 2-18:1) acyltransferase, mitochondrial membrane
   monolysocardiolipin (2-16:1, 3-18:1, 4-16:1) + phosphatidylcholine (1-18:0, 2-18:1) -> cardiolipin (1-18:1, 2-16:1, 3-18:1, 4-16:1) + 1-acylglycerophosphocholine (18:0)  (mitochondrial membrane)
   Genes: TAZ1 [YPR140W]

12431. MLCL (2-16:1, 3-18:1, 4-16:1):PC (1-18:1, 2-18:1) acyltransferase, mitochondrial membrane
   cardiolipin (1-18:1, 2-16:1, 3-18:1, 4-16:1) + 1-acylglycerophosphocholine (18:1) -> monolysocardiolipin (2-16:1, 3-18:1, 4-16:1) + phosphatidylcholine (1-18:1, 2-18:1)  (mitochondrial membrane)
   Genes: TAZ1 [YPR140W]

12432. MLCL (2-16:1, 3-18:1, 4-16:1):PC (1-18:1, 2-18:1) acyltransferase, mitochondrial membrane
   monolysocardiolipin (2-16:1, 3-18:1, 4-16:1) + phosphatidylcholine (1-18:1, 2-18:1) -> cardiolipin (1-18:1, 2-16:1, 3-18:1, 4-16:1) + 1-acylglycerophosphocholine (18:1)  (mitochondrial membrane)
   Genes: TAZ1 [YPR140W]

12433. MLCL (1-18:1, 2-16:1, 4-16:1):PC (1-16:0, 2-18:1) acyltransferase, mitochondrial membrane
   cardiolipin (1-18:1, 2-16:1, 3-18:1, 4-16:1) + 1-acylglycerophosphocholine (16:0) -> monolysocardiolipin (1-18:1, 2-16:1, 4-16:1) + phosphatidylcholine (1-16:0, 2-18:1)  (mitochondrial membrane)
   Genes: TAZ1 [YPR140W]

12434. MLCL (1-18:1, 2-16:1, 4-16:1):PC (1-16:1, 2-18:1) acyltransferase, mitochondrial membrane
   monolysocardiolipin (1-18:1, 2-16:1, 4-16:1) + phosphatidylcholine (1-16:1, 2-18:1) -> cardiolipin (1-18:1, 2-16:1, 3-18:1, 4-16:1) + 1-acylglycerophosphocholine (16:1)  (mitochondrial membrane)
   Genes: TAZ1 [YPR140W]

12435. MLCL (1-18:1, 2-16:1, 4-16:1):PC (1-16:1, 2-18:1) acyltransferase, mitochondrial membrane
   cardiolipin (1-18:1, 2-16:1, 3-18:1, 4-16:1) + 1-acylglycerophosphocholine (16:1) -> monolysocardiolipin (1-18:1, 2-16:1, 4-16:1) + phosphatidylcholine (1-16:1, 2-18:1)  (mitochondrial membrane)
   Genes: TAZ1 [YPR140W]

12436. MLCL (1-18:1, 2-16:1, 4-16:1):PC (1-18:0, 2-18:1) acyltransferase, mitochondrial membrane
   monolysocardiolipin (1-18:1, 2-16:1, 4-16:1) + phosphatidylcholine (1-18:0, 2-18:1) -> cardiolipin (1-18:1, 2-16:1, 3-18:1, 4-16:1) + 1-acylglycerophosphocholine (18:0)  (mitochondrial membrane)
   Genes: TAZ1 [YPR140W]

12437. MLCL (1-18:1, 2-16:1, 4-16:1):PC (1-18:0, 2-18:1) acyltransferase, mitochondrial membrane
   cardiolipin (1-18:1, 2-16:1, 3-18:1, 4-16:1) + 1-acylglycerophosphocholine (18:0) -> monolysocardiolipin (1-18:1, 2-16:1, 4-16:1) + phosphatidylcholine (1-18:0, 2-18:1)  (mitochondrial membrane)
   Genes: TAZ1 [YPR140W]

12438. MLCL (1-18:1, 2-16:1, 4-16:1):PC (1-18:1, 2-18:1) acyltransferase, mitochondrial membrane
   monolysocardiolipin (1-18:1, 2-16:1, 4-16:1) + phosphatidylcholine (1-18:1, 2-18:1) -> cardiolipin (1-18:1, 2-16:1, 3-18:1, 4-16:1) + 1-acylglycerophosphocholine (18:1)  (mitochondrial membrane)
   Genes: TAZ1 [YPR140W]

12439. MLCL (1-18:1, 2-16:1, 4-16:1):PC (1-18:1, 2-18:1) acyltransferase, mitochondrial membrane
   cardiolipin (1-18:1, 2-16:1, 3-18:1, 4-16:1) + 1-acylglycerophosphocholine (18:1) -> monolysocardiolipin (1-18:1, 2-16:1, 4-16:1) + phosphatidylcholine (1-18:1, 2-18:1)  (mitochondrial membrane)
   Genes: TAZ1 [YPR140W]

12440. MLCL (2-16:1, 3-18:0, 4-16:1):PC (1-18:1, 2-18:1) acyltransferase, mitochondrial membrane
   monolysocardiolipin (2-16:1, 3-18:0, 4-16:1) + phosphatidylcholine (1-18:1, 2-18:1) -> cardiolipin (1-18:1, 2-16:1, 3-18:0, 4-16:1) + 1-acylglycerophosphocholine (18:1)  (mitochondrial membrane)
   Genes: TAZ1 [YPR140W]

12441. CL (1-18:1, 2-16:1, 3-18:0, 4-16:1) phospholipase (3-position), mitochondrial membrane
   H2O + cardiolipin (1-18:1, 2-16:1, 3-18:0, 4-16:1) -> H+ + stearate + monolysocardiolipin (1-18:1, 2-16:1, 4-16:1)  (mitochondrial membrane)
   Genes: CLD1 [YGR110W]

12442. MLCL (2-16:1, 3-18:0, 4-16:1):PC (1-16:0, 2-18:1) acyltransferase, mitochondrial membrane
   cardiolipin (1-18:1, 2-16:1, 3-18:0, 4-16:1) + 1-acylglycerophosphocholine (16:0) -> monolysocardiolipin (2-16:1, 3-18:0, 4-16:1) + phosphatidylcholine (1-16:0, 2-18:1)  (mitochondrial membrane)
   Genes: TAZ1 [YPR140W]

12443. MLCL (2-16:1, 3-18:0, 4-16:1):PC (1-16:0, 2-16:1) acyltransferase, mitochondrial membrane
   monolysocardiolipin (2-16:1, 3-18:0, 4-16:1) + phosphatidylcholine (1-16:0, 2-16:1) -> cardiolipin (1-16:1, 2-16:1, 3-18:0, 4-16:1) + 1-acylglycerophosphocholine (16:0)  (mitochondrial membrane)
   Genes: TAZ1 [YPR140W]

12444. CL (1-16:1, 2-16:1, 3-18:0, 4-16:1) phospholipase (3-position), mitochondrial membrane
   H2O + cardiolipin (1-16:1, 2-16:1, 3-18:0, 4-16:1) -> H+ + stearate + monolysocardiolipin (1-16:1, 2-16:1, 4-16:1)  (mitochondrial membrane)
   Genes: CLD1 [YGR110W]

12445. MLCL (1-16:1, 2-16:1, 4-16:1):PC (1-16:0, 2-16:1) acyltransferase, mitochondrial membrane
   monolysocardiolipin (1-16:1, 2-16:1, 4-16:1) + phosphatidylcholine (1-16:0, 2-16:1) -> cardiolipin (1-16:1, 2-16:1, 3-16:1, 4-16:1) + 1-acylglycerophosphocholine (16:0)  (mitochondrial membrane)
   Genes: TAZ1 [YPR140W]

12446. MLCL (1-16:1, 2-16:1, 4-16:1):PC (1-16:0, 2-16:1) acyltransferase, mitochondrial membrane
   cardiolipin (1-16:1, 2-16:1, 3-16:1, 4-16:1) + 1-acylglycerophosphocholine (16:0) -> monolysocardiolipin (1-16:1, 2-16:1, 4-16:1) + phosphatidylcholine (1-16:0, 2-16:1)  (mitochondrial membrane)
   Genes: TAZ1 [YPR140W]

12447. MLCL (1-16:1, 2-16:1, 4-16:1):PC (1-16:1, 2-16:1) acyltransferase, mitochondrial membrane
   monolysocardiolipin (1-16:1, 2-16:1, 4-16:1) + phosphatidylcholine (1-16:1, 2-16:1) -> cardiolipin (1-16:1, 2-16:1, 3-16:1, 4-16:1) + 1-acylglycerophosphocholine (16:1)  (mitochondrial membrane)
   Genes: TAZ1 [YPR140W]

12448. MLCL (1-16:1, 2-16:1, 4-16:1):PC (1-16:1, 2-16:1) acyltransferase, mitochondrial membrane
   cardiolipin (1-16:1, 2-16:1, 3-16:1, 4-16:1) + 1-acylglycerophosphocholine (16:1) -> monolysocardiolipin (1-16:1, 2-16:1, 4-16:1) + phosphatidylcholine (1-16:1, 2-16:1)  (mitochondrial membrane)
   Genes: TAZ1 [YPR140W]

12449. MLCL (1-16:1, 2-16:1, 4-16:1):PC (1-18:0, 2-16:1) acyltransferase, mitochondrial membrane
   monolysocardiolipin (1-16:1, 2-16:1, 4-16:1) + phosphatidylcholine (1-18:0, 2-16:1) -> cardiolipin (1-16:1, 2-16:1, 3-16:1, 4-16:1) + 1-acylglycerophosphocholine (18:0)  (mitochondrial membrane)
   Genes: TAZ1 [YPR140W]

12450. MLCL (1-16:1, 2-16:1, 4-16:1):PC (1-18:0, 2-16:1) acyltransferase, mitochondrial membrane
   cardiolipin (1-16:1, 2-16:1, 3-16:1, 4-16:1) + 1-acylglycerophosphocholine (18:0) -> monolysocardiolipin (1-16:1, 2-16:1, 4-16:1) + phosphatidylcholine (1-18:0, 2-16:1)  (mitochondrial membrane)
   Genes: TAZ1 [YPR140W]

12451. MLCL (1-16:1, 2-16:1, 4-16:1):PC (1-18:1, 2-16:1) acyltransferase, mitochondrial membrane
   monolysocardiolipin (1-16:1, 2-16:1, 4-16:1) + phosphatidylcholine (1-18:1, 2-16:1) -> cardiolipin (1-16:1, 2-16:1, 3-16:1, 4-16:1) + 1-acylglycerophosphocholine (18:1)  (mitochondrial membrane)
   Genes: TAZ1 [YPR140W]

12452. MLCL (1-16:1, 2-16:1, 4-16:1):PC (1-18:1, 2-16:1) acyltransferase, mitochondrial membrane
   cardiolipin (1-16:1, 2-16:1, 3-16:1, 4-16:1) + 1-acylglycerophosphocholine (18:1) -> monolysocardiolipin (1-16:1, 2-16:1, 4-16:1) + phosphatidylcholine (1-18:1, 2-16:1)  (mitochondrial membrane)
   Genes: TAZ1 [YPR140W]

12453. MLCL (1-16:1, 2-16:1, 4-16:1):PC (1-16:0, 2-18:1) acyltransferase, mitochondrial membrane
   monolysocardiolipin (1-16:1, 2-16:1, 4-16:1) + phosphatidylcholine (1-16:0, 2-18:1) -> cardiolipin (1-16:1, 2-16:1, 3-18:1, 4-16:1) + 1-acylglycerophosphocholine (16:0)  (mitochondrial membrane)
   Genes: TAZ1 [YPR140W]

12454. MLCL (1-16:1, 2-16:1, 4-16:1):PC (1-16:0, 2-18:1) acyltransferase, mitochondrial membrane
   cardiolipin (1-16:1, 2-16:1, 3-18:1, 4-16:1) + 1-acylglycerophosphocholine (16:0) -> monolysocardiolipin (1-16:1, 2-16:1, 4-16:1) + phosphatidylcholine (1-16:0, 2-18:1)  (mitochondrial membrane)
   Genes: TAZ1 [YPR140W]

12455. MLCL (1-16:1, 2-16:1, 4-16:1):PC (1-16:1, 2-18:1) acyltransferase, mitochondrial membrane
   monolysocardiolipin (1-16:1, 2-16:1, 4-16:1) + phosphatidylcholine (1-16:1, 2-18:1) -> cardiolipin (1-16:1, 2-16:1, 3-18:1, 4-16:1) + 1-acylglycerophosphocholine (16:1)  (mitochondrial membrane)
   Genes: TAZ1 [YPR140W]

12456. MLCL (1-16:1, 2-16:1, 4-16:1):PC (1-16:1, 2-18:1) acyltransferase, mitochondrial membrane
   cardiolipin (1-16:1, 2-16:1, 3-18:1, 4-16:1) + 1-acylglycerophosphocholine (16:1) -> monolysocardiolipin (1-16:1, 2-16:1, 4-16:1) + phosphatidylcholine (1-16:1, 2-18:1)  (mitochondrial membrane)
   Genes: TAZ1 [YPR140W]

12457. MLCL (1-16:1, 2-16:1, 4-16:1):PC (1-18:0, 2-18:1) acyltransferase, mitochondrial membrane
   monolysocardiolipin (1-16:1, 2-16:1, 4-16:1) + phosphatidylcholine (1-18:0, 2-18:1) -> cardiolipin (1-16:1, 2-16:1, 3-18:1, 4-16:1) + 1-acylglycerophosphocholine (18:0)  (mitochondrial membrane)
   Genes: TAZ1 [YPR140W]

12458. MLCL (1-16:1, 2-16:1, 4-16:1):PC (1-18:0, 2-18:1) acyltransferase, mitochondrial membrane
   cardiolipin (1-16:1, 2-16:1, 3-18:1, 4-16:1) + 1-acylglycerophosphocholine (18:0) -> monolysocardiolipin (1-16:1, 2-16:1, 4-16:1) + phosphatidylcholine (1-18:0, 2-18:1)  (mitochondrial membrane)
   Genes: TAZ1 [YPR140W]

12459. MLCL (1-16:1, 2-16:1, 4-16:1):PC (1-18:1, 2-18:1) acyltransferase, mitochondrial membrane
   monolysocardiolipin (1-16:1, 2-16:1, 4-16:1) + phosphatidylcholine (1-18:1, 2-18:1) -> cardiolipin (1-16:1, 2-16:1, 3-18:1, 4-16:1) + 1-acylglycerophosphocholine (18:1)  (mitochondrial membrane)
   Genes: TAZ1 [YPR140W]

12460. MLCL (1-16:1, 2-16:1, 4-16:1):PC (1-18:1, 2-18:1) acyltransferase, mitochondrial membrane
   cardiolipin (1-16:1, 2-16:1, 3-18:1, 4-16:1) + 1-acylglycerophosphocholine (18:1) -> monolysocardiolipin (1-16:1, 2-16:1, 4-16:1) + phosphatidylcholine (1-18:1, 2-18:1)  (mitochondrial membrane)
   Genes: TAZ1 [YPR140W]

12461. MLCL (2-16:1, 3-16:0, 4-18:1):PC (1-18:1, 2-18:1) acyltransferase, mitochondrial membrane
   monolysocardiolipin (2-16:1, 3-16:0, 4-18:1) + phosphatidylcholine (1-18:1, 2-18:1) -> cardiolipin (1-18:1, 2-16:1, 3-16:0, 4-18:1) + 1-acylglycerophosphocholine (18:1)  (mitochondrial membrane)
   Genes: TAZ1 [YPR140W]

12462. CL (1-18:1, 2-16:1, 3-16:0, 4-18:1) phospholipase (3-position), mitochondrial membrane
   H2O + cardiolipin (1-18:1, 2-16:1, 3-16:0, 4-18:1) -> H+ + palmitate + monolysocardiolipin (1-18:1, 2-16:1, 4-18:1)  (mitochondrial membrane)
   Genes: CLD1 [YGR110W]

12463. MLCL (1-18:1, 2-16:1, 4-18:1):PC (1-16:0, 2-16:1) acyltransferase, mitochondrial membrane
   monolysocardiolipin (1-18:1, 2-16:1, 4-18:1) + phosphatidylcholine (1-16:0, 2-16:1) -> cardiolipin (1-18:1, 2-16:1, 3-16:1, 4-18:1) + 1-acylglycerophosphocholine (16:0)  (mitochondrial membrane)
   Genes: TAZ1 [YPR140W]

12464. MLCL (1-18:1, 2-16:1, 4-18:1):PC (1-16:0, 2-16:1) acyltransferase, mitochondrial membrane
   cardiolipin (1-18:1, 2-16:1, 3-16:1, 4-18:1) + 1-acylglycerophosphocholine (16:0) -> monolysocardiolipin (1-18:1, 2-16:1, 4-18:1) + phosphatidylcholine (1-16:0, 2-16:1)  (mitochondrial membrane)
   Genes: TAZ1 [YPR140W]

12465. MLCL (1-18:1, 2-16:1, 4-18:1):PC (1-16:1, 2-16:1) acyltransferase, mitochondrial membrane
   monolysocardiolipin (1-18:1, 2-16:1, 4-18:1) + phosphatidylcholine (1-16:1, 2-16:1) -> cardiolipin (1-18:1, 2-16:1, 3-16:1, 4-18:1) + 1-acylglycerophosphocholine (16:1)  (mitochondrial membrane)
   Genes: TAZ1 [YPR140W]

12466. MLCL (1-18:1, 2-16:1, 4-18:1):PC (1-16:1, 2-16:1) acyltransferase, mitochondrial membrane
   cardiolipin (1-18:1, 2-16:1, 3-16:1, 4-18:1) + 1-acylglycerophosphocholine (16:1) -> monolysocardiolipin (1-18:1, 2-16:1, 4-18:1) + phosphatidylcholine (1-16:1, 2-16:1)  (mitochondrial membrane)
   Genes: TAZ1 [YPR140W]

12467. MLCL (1-18:1, 2-16:1, 4-18:1):PC (1-18:0, 2-16:1) acyltransferase, mitochondrial membrane
   monolysocardiolipin (1-18:1, 2-16:1, 4-18:1) + phosphatidylcholine (1-18:0, 2-16:1) -> cardiolipin (1-18:1, 2-16:1, 3-16:1, 4-18:1) + 1-acylglycerophosphocholine (18:0)  (mitochondrial membrane)
   Genes: TAZ1 [YPR140W]

12468. MLCL (1-18:1, 2-16:1, 4-18:1):PC (1-18:0, 2-16:1) acyltransferase, mitochondrial membrane
   cardiolipin (1-18:1, 2-16:1, 3-16:1, 4-18:1) + 1-acylglycerophosphocholine (18:0) -> monolysocardiolipin (1-18:1, 2-16:1, 4-18:1) + phosphatidylcholine (1-18:0, 2-16:1)  (mitochondrial membrane)
   Genes: TAZ1 [YPR140W]

12469. MLCL (1-18:1, 2-16:1, 4-18:1):PC (1-18:1, 2-16:1) acyltransferase, mitochondrial membrane
   monolysocardiolipin (1-18:1, 2-16:1, 4-18:1) + phosphatidylcholine (1-18:1, 2-16:1) -> cardiolipin (1-18:1, 2-16:1, 3-16:1, 4-18:1) + 1-acylglycerophosphocholine (18:1)  (mitochondrial membrane)
   Genes: TAZ1 [YPR140W]

12470. MLCL (1-18:1, 2-16:1, 4-18:1):PC (1-18:1, 2-16:1) acyltransferase, mitochondrial membrane
   cardiolipin (1-18:1, 2-16:1, 3-16:1, 4-18:1) + 1-acylglycerophosphocholine (18:1) -> monolysocardiolipin (1-18:1, 2-16:1, 4-18:1) + phosphatidylcholine (1-18:1, 2-16:1)  (mitochondrial membrane)
   Genes: TAZ1 [YPR140W]

12471. MLCL (1-18:1, 2-16:1, 4-18:1):PC (1-16:0, 2-18:1) acyltransferase, mitochondrial membrane
   monolysocardiolipin (1-18:1, 2-16:1, 4-18:1) + phosphatidylcholine (1-16:0, 2-18:1) -> 1-acylglycerophosphocholine (16:0) + cardiolipin (1-18:1, 2-16:1, 3-18:1, 4-18:1)  (mitochondrial membrane)
   Genes: TAZ1 [YPR140W]

12472. MLCL (2-16:1, 3-16:0, 4-16:1):PC (1-16:0, 2-16:1) acyltransferase, mitochondrial membrane
   cardiolipin (1-16:1, 2-16:1, 3-16:0, 4-16:1) + 1-acylglycerophosphocholine (16:0) -> monolysocardiolipin (2-16:1, 3-16:0, 4-16:1) + phosphatidylcholine (1-16:0, 2-16:1)  (mitochondrial membrane)
   Genes: TAZ1 [YPR140W]

12473. MLCL (2-16:1, 3-16:0, 4-16:1):PC (1-16:0, 2-16:1) acyltransferase, mitochondrial membrane
   monolysocardiolipin (2-16:1, 3-16:0, 4-16:1) + phosphatidylcholine (1-16:0, 2-16:1) -> cardiolipin (1-16:1, 2-16:1, 3-16:0, 4-16:1) + 1-acylglycerophosphocholine (16:0)  (mitochondrial membrane)
   Genes: TAZ1 [YPR140W]

12474. CL (1-16:1, 2-16:1, 3-16:0, 4-16:1) phospholipase (3-position), mitochondrial membrane
   H2O + cardiolipin (1-16:1, 2-16:1, 3-16:0, 4-16:1) -> H+ + palmitate + monolysocardiolipin (1-16:1, 2-16:1, 4-16:1)  (mitochondrial membrane)
   Genes: CLD1 [YGR110W]

12475. MLCL (2-16:1, 3-16:0, 4-16:1):PC (1-16:1, 2-16:1) acyltransferase, mitochondrial membrane
   cardiolipin (1-16:1, 2-16:1, 3-16:0, 4-16:1) + 1-acylglycerophosphocholine (16:1) -> monolysocardiolipin (2-16:1, 3-16:0, 4-16:1) + phosphatidylcholine (1-16:1, 2-16:1)  (mitochondrial membrane)
   Genes: TAZ1 [YPR140W]

12476. MLCL (2-16:1, 3-16:0, 4-16:1):PC (1-16:1, 2-16:1) acyltransferase, mitochondrial membrane
   monolysocardiolipin (2-16:1, 3-16:0, 4-16:1) + phosphatidylcholine (1-16:1, 2-16:1) -> cardiolipin (1-16:1, 2-16:1, 3-16:0, 4-16:1) + 1-acylglycerophosphocholine (16:1)  (mitochondrial membrane)
   Genes: TAZ1 [YPR140W]

12477. MLCL (2-16:1, 3-16:0, 4-16:1):PC (1-18:0, 2-16:1) acyltransferase, mitochondrial membrane
   cardiolipin (1-16:1, 2-16:1, 3-16:0, 4-16:1) + 1-acylglycerophosphocholine (18:0) -> monolysocardiolipin (2-16:1, 3-16:0, 4-16:1) + phosphatidylcholine (1-18:0, 2-16:1)  (mitochondrial membrane)
   Genes: TAZ1 [YPR140W]

12478. MLCL (2-16:1, 3-16:0, 4-16:1):PC (1-18:0, 2-16:1) acyltransferase, mitochondrial membrane
   monolysocardiolipin (2-16:1, 3-16:0, 4-16:1) + phosphatidylcholine (1-18:0, 2-16:1) -> cardiolipin (1-16:1, 2-16:1, 3-16:0, 4-16:1) + 1-acylglycerophosphocholine (18:0)  (mitochondrial membrane)
   Genes: TAZ1 [YPR140W]

12479. MLCL (2-16:1, 3-16:0, 4-16:1):PC (1-18:1, 2-16:1) acyltransferase, mitochondrial membrane
   cardiolipin (1-16:1, 2-16:1, 3-16:0, 4-16:1) + 1-acylglycerophosphocholine (18:1) -> monolysocardiolipin (2-16:1, 3-16:0, 4-16:1) + phosphatidylcholine (1-18:1, 2-16:1)  (mitochondrial membrane)
   Genes: TAZ1 [YPR140W]

12480. MLCL (2-16:1, 3-16:0, 4-16:1):PC (1-18:1, 2-16:1) acyltransferase, mitochondrial membrane
   monolysocardiolipin (2-16:1, 3-16:0, 4-16:1) + phosphatidylcholine (1-18:1, 2-16:1) -> cardiolipin (1-16:1, 2-16:1, 3-16:0, 4-16:1) + 1-acylglycerophosphocholine (18:1)  (mitochondrial membrane)
   Genes: TAZ1 [YPR140W]

12481. MLCL (2-16:1, 3-16:0, 4-16:1):PC (1-18:1, 2-18:1) acyltransferase, mitochondrial membrane
   cardiolipin (1-18:1, 2-16:1, 3-16:0, 4-16:1) + 1-acylglycerophosphocholine (18:1) -> monolysocardiolipin (2-16:1, 3-16:0, 4-16:1) + phosphatidylcholine (1-18:1, 2-18:1)  (mitochondrial membrane)
   Genes: TAZ1 [YPR140W]

12482. MLCL (2-16:1, 3-16:0, 4-16:1):PC (1-16:0, 2-18:1) acyltransferase, mitochondrial membrane
   monolysocardiolipin (2-16:1, 3-16:0, 4-16:1) + phosphatidylcholine (1-16:0, 2-18:1) -> cardiolipin (1-18:1, 2-16:1, 3-16:0, 4-16:1) + 1-acylglycerophosphocholine (16:0)  (mitochondrial membrane)
   Genes: TAZ1 [YPR140W]

12483. MLCL (2-16:1, 3-16:0, 4-16:1):PC (1-16:0, 2-18:1) acyltransferase, mitochondrial membrane
   cardiolipin (1-18:1, 2-16:1, 3-16:0, 4-16:1) + 1-acylglycerophosphocholine (16:0) -> monolysocardiolipin (2-16:1, 3-16:0, 4-16:1) + phosphatidylcholine (1-16:0, 2-18:1)  (mitochondrial membrane)
   Genes: TAZ1 [YPR140W]

12484. MLCL (2-16:1, 3-16:0, 4-16:1):PC (1-16:1, 2-18:1) acyltransferase, mitochondrial membrane
   monolysocardiolipin (2-16:1, 3-16:0, 4-16:1) + phosphatidylcholine (1-16:1, 2-18:1) -> cardiolipin (1-18:1, 2-16:1, 3-16:0, 4-16:1) + 1-acylglycerophosphocholine (16:1)  (mitochondrial membrane)
   Genes: TAZ1 [YPR140W]

12485. MLCL (2-16:1, 3-16:0, 4-16:1):PC (1-16:1, 2-18:1) acyltransferase, mitochondrial membrane
   cardiolipin (1-18:1, 2-16:1, 3-16:0, 4-16:1) + 1-acylglycerophosphocholine (16:1) -> monolysocardiolipin (2-16:1, 3-16:0, 4-16:1) + phosphatidylcholine (1-16:1, 2-18:1)  (mitochondrial membrane)
   Genes: TAZ1 [YPR140W]

12486. MLCL (2-16:1, 3-16:0, 4-16:1):PC (1-18:0, 2-18:1) acyltransferase, mitochondrial membrane
   monolysocardiolipin (2-16:1, 3-16:0, 4-16:1) + phosphatidylcholine (1-18:0, 2-18:1) -> cardiolipin (1-18:1, 2-16:1, 3-16:0, 4-16:1) + 1-acylglycerophosphocholine (18:0)  (mitochondrial membrane)
   Genes: TAZ1 [YPR140W]

12487. MLCL (2-16:1, 3-16:0, 4-16:1):PC (1-18:0, 2-18:1) acyltransferase, mitochondrial membrane
   cardiolipin (1-18:1, 2-16:1, 3-16:0, 4-16:1) + 1-acylglycerophosphocholine (18:0) -> monolysocardiolipin (2-16:1, 3-16:0, 4-16:1) + phosphatidylcholine (1-18:0, 2-18:1)  (mitochondrial membrane)
   Genes: TAZ1 [YPR140W]

12488. MLCL (2-16:1, 3-18:0, 4-16:1):PC (1-18:0, 2-18:1) acyltransferase, mitochondrial membrane
   monolysocardiolipin (2-16:1, 3-18:0, 4-16:1) + phosphatidylcholine (1-18:0, 2-18:1) -> cardiolipin (1-18:1, 2-16:1, 3-18:0, 4-16:1) + 1-acylglycerophosphocholine (18:0)  (mitochondrial membrane)
   Genes: TAZ1 [YPR140W]

12489. MLCL (2-16:1, 3-18:0, 4-16:1):PC (1-16:1, 2-18:1) acyltransferase, mitochondrial membrane
   cardiolipin (1-18:1, 2-16:1, 3-18:0, 4-16:1) + 1-acylglycerophosphocholine (16:1) -> monolysocardiolipin (2-16:1, 3-18:0, 4-16:1) + phosphatidylcholine (1-16:1, 2-18:1)  (mitochondrial membrane)
   Genes: TAZ1 [YPR140W]

12490. MLCL (2-16:1, 3-18:0, 4-16:1):PC (1-16:1, 2-16:1) acyltransferase, mitochondrial membrane
   monolysocardiolipin (2-16:1, 3-18:0, 4-16:1) + phosphatidylcholine (1-16:1, 2-16:1) -> cardiolipin (1-16:1, 2-16:1, 3-18:0, 4-16:1) + 1-acylglycerophosphocholine (16:1)  (mitochondrial membrane)
   Genes: TAZ1 [YPR140W]

12491. MLCL (2-16:1, 3-18:0, 4-16:1):PC (1-16:0, 2-16:1) acyltransferase, mitochondrial membrane
   cardiolipin (1-16:1, 2-16:1, 3-18:0, 4-16:1) + 1-acylglycerophosphocholine (16:0) -> monolysocardiolipin (2-16:1, 3-18:0, 4-16:1) + phosphatidylcholine (1-16:0, 2-16:1)  (mitochondrial membrane)
   Genes: TAZ1 [YPR140W]

12492. MLCL (2-16:1, 3-18:0, 4-16:1):PC (1-18:0, 2-16:1) acyltransferase, mitochondrial membrane
   monolysocardiolipin (2-16:1, 3-18:0, 4-16:1) + phosphatidylcholine (1-18:0, 2-16:1) -> cardiolipin (1-16:1, 2-16:1, 3-18:0, 4-16:1) + 1-acylglycerophosphocholine (18:0)  (mitochondrial membrane)
   Genes: TAZ1 [YPR140W]

12493. MLCL (2-16:1, 3-18:0, 4-16:1):PC (1-16:1, 2-16:1) acyltransferase, mitochondrial membrane
   cardiolipin (1-16:1, 2-16:1, 3-18:0, 4-16:1) + 1-acylglycerophosphocholine (16:1) -> monolysocardiolipin (2-16:1, 3-18:0, 4-16:1) + phosphatidylcholine (1-16:1, 2-16:1)  (mitochondrial membrane)
   Genes: TAZ1 [YPR140W]

12494. MLCL (2-16:1, 3-18:0, 4-16:1):PC (1-18:1, 2-16:1) acyltransferase, mitochondrial membrane
   monolysocardiolipin (2-16:1, 3-18:0, 4-16:1) + phosphatidylcholine (1-18:1, 2-16:1) -> cardiolipin (1-16:1, 2-16:1, 3-18:0, 4-16:1) + 1-acylglycerophosphocholine (18:1)  (mitochondrial membrane)
   Genes: TAZ1 [YPR140W]

12495. MLCL (2-16:1, 3-18:0, 4-16:1):PC (1-18:0, 2-16:1) acyltransferase, mitochondrial membrane
   cardiolipin (1-16:1, 2-16:1, 3-18:0, 4-16:1) + 1-acylglycerophosphocholine (18:0) -> monolysocardiolipin (2-16:1, 3-18:0, 4-16:1) + phosphatidylcholine (1-18:0, 2-16:1)  (mitochondrial membrane)
   Genes: TAZ1 [YPR140W]

12496. MLCL (2-16:1, 3-18:0, 4-16:1):PC (1-16:0, 2-18:1) acyltransferase, mitochondrial membrane
   monolysocardiolipin (2-16:1, 3-18:0, 4-16:1) + phosphatidylcholine (1-16:0, 2-18:1) -> cardiolipin (1-18:1, 2-16:1, 3-18:0, 4-16:1) + 1-acylglycerophosphocholine (16:0)  (mitochondrial membrane)
   Genes: TAZ1 [YPR140W]

12497. MLCL (2-16:1, 3-18:0, 4-16:1):PC (1-18:0, 2-18:1) acyltransferase, mitochondrial membrane
   cardiolipin (1-18:1, 2-16:1, 3-18:0, 4-16:1) + 1-acylglycerophosphocholine (18:0) -> monolysocardiolipin (2-16:1, 3-18:0, 4-16:1) + phosphatidylcholine (1-18:0, 2-18:1)  (mitochondrial membrane)
   Genes: TAZ1 [YPR140W]

12498. MLCL (2-16:1, 3-18:0, 4-16:1):PC (1-16:1, 2-18:1) acyltransferase, mitochondrial membrane
   monolysocardiolipin (2-16:1, 3-18:0, 4-16:1) + phosphatidylcholine (1-16:1, 2-18:1) -> cardiolipin (1-18:1, 2-16:1, 3-18:0, 4-16:1) + 1-acylglycerophosphocholine (16:1)  (mitochondrial membrane)
   Genes: TAZ1 [YPR140W]

12499. MLCL (2-16:1, 3-18:0, 4-16:1):PC (1-18:1, 2-18:1) acyltransferase, mitochondrial membrane
   cardiolipin (1-18:1, 2-16:1, 3-18:0, 4-16:1) + 1-acylglycerophosphocholine (18:1) -> monolysocardiolipin (2-16:1, 3-18:0, 4-16:1) + phosphatidylcholine (1-18:1, 2-18:1)  (mitochondrial membrane)
   Genes: TAZ1 [YPR140W]

12500. MLCL (2-18:1, 3-16:0, 4-16:1):PC (1-18:1, 2-18:1) acyltransferase, mitochondrial membrane
   monolysocardiolipin (2-18:1, 3-16:0, 4-16:1) + phosphatidylcholine (1-18:1, 2-18:1) -> 1-acylglycerophosphocholine (18:1) + cardiolipin (1-18:1, 2-18:1, 3-16:0, 4-16:1)  (mitochondrial membrane)
   Genes: TAZ1 [YPR140W]

12501. MLCL (2-16:1, 3-18:0, 4-16:1):PC (1-18:1, 2-16:1) acyltransferase, mitochondrial membrane
   cardiolipin (1-16:1, 2-16:1, 3-18:0, 4-16:1) + 1-acylglycerophosphocholine (18:1) -> monolysocardiolipin (2-16:1, 3-18:0, 4-16:1) + phosphatidylcholine (1-18:1, 2-16:1)  (mitochondrial membrane)
   Genes: TAZ1 [YPR140W]

12502. MLCL (2-16:1, 3-16:0, 4-18:1):PC (1-18:1, 2-16:1) acyltransferase, mitochondrial membrane
   monolysocardiolipin (2-16:1, 3-16:0, 4-18:1) + phosphatidylcholine (1-18:1, 2-16:1) -> cardiolipin (1-16:1, 2-16:1, 3-16:0, 4-18:1) + 1-acylglycerophosphocholine (18:1)  (mitochondrial membrane)
   Genes: TAZ1 [YPR140W]

12503. CL (1-16:1, 2-16:1, 3-16:0, 4-18:1) phospholipase (3-position), mitochondrial membrane
   H2O + cardiolipin (1-16:1, 2-16:1, 3-16:0, 4-18:1) -> H+ + palmitate + monolysocardiolipin (1-16:1, 2-16:1, 4-18:1)  (mitochondrial membrane)
   Genes: CLD1 [YGR110W]

12504. MLCL (1-16:1, 2-16:1, 4-18:1):PC (1-16:0, 2-16:1) acyltransferase, mitochondrial membrane
   monolysocardiolipin (1-16:1, 2-16:1, 4-18:1) + phosphatidylcholine (1-16:0, 2-16:1) -> cardiolipin (1-16:1, 2-16:1, 3-16:1, 4-18:1) + 1-acylglycerophosphocholine (16:0)  (mitochondrial membrane)
   Genes: TAZ1 [YPR140W]

12505. MLCL (1-16:1, 2-16:1, 4-18:1):PC (1-16:0, 2-16:1) acyltransferase, mitochondrial membrane
   cardiolipin (1-16:1, 2-16:1, 3-16:1, 4-18:1) + 1-acylglycerophosphocholine (16:0) -> monolysocardiolipin (1-16:1, 2-16:1, 4-18:1) + phosphatidylcholine (1-16:0, 2-16:1)  (mitochondrial membrane)
   Genes: TAZ1 [YPR140W]

12506. MLCL (1-16:1, 2-16:1, 4-18:1):PC (1-16:1, 2-16:1) acyltransferase, mitochondrial membrane
   monolysocardiolipin (1-16:1, 2-16:1, 4-18:1) + phosphatidylcholine (1-16:1, 2-16:1) -> cardiolipin (1-16:1, 2-16:1, 3-16:1, 4-18:1) + 1-acylglycerophosphocholine (16:1)  (mitochondrial membrane)
   Genes: TAZ1 [YPR140W]

12507. MLCL (1-16:1, 2-16:1, 4-18:1):PC (1-16:1, 2-16:1) acyltransferase, mitochondrial membrane
   cardiolipin (1-16:1, 2-16:1, 3-16:1, 4-18:1) + 1-acylglycerophosphocholine (16:1) -> monolysocardiolipin (1-16:1, 2-16:1, 4-18:1) + phosphatidylcholine (1-16:1, 2-16:1)  (mitochondrial membrane)
   Genes: TAZ1 [YPR140W]

12508. MLCL (1-16:1, 2-16:1, 4-18:1):PC (1-18:0, 2-16:1) acyltransferase, mitochondrial membrane
   monolysocardiolipin (1-16:1, 2-16:1, 4-18:1) + phosphatidylcholine (1-18:0, 2-16:1) -> cardiolipin (1-16:1, 2-16:1, 3-16:1, 4-18:1) + 1-acylglycerophosphocholine (18:0)  (mitochondrial membrane)
   Genes: TAZ1 [YPR140W]

12509. MLCL (1-16:1, 2-16:1, 4-18:1):PC (1-18:0, 2-16:1) acyltransferase, mitochondrial membrane
   cardiolipin (1-16:1, 2-16:1, 3-16:1, 4-18:1) + 1-acylglycerophosphocholine (18:0) -> monolysocardiolipin (1-16:1, 2-16:1, 4-18:1) + phosphatidylcholine (1-18:0, 2-16:1)  (mitochondrial membrane)
   Genes: TAZ1 [YPR140W]

12510. MLCL (1-16:1, 2-16:1, 4-18:1):PC (1-18:1, 2-16:1) acyltransferase, mitochondrial membrane
   monolysocardiolipin (1-16:1, 2-16:1, 4-18:1) + phosphatidylcholine (1-18:1, 2-16:1) -> cardiolipin (1-16:1, 2-16:1, 3-16:1, 4-18:1) + 1-acylglycerophosphocholine (18:1)  (mitochondrial membrane)
   Genes: TAZ1 [YPR140W]

12511. MLCL (1-16:1, 2-16:1, 4-18:1):PC (1-18:1, 2-16:1) acyltransferase, mitochondrial membrane
   cardiolipin (1-16:1, 2-16:1, 3-16:1, 4-18:1) + 1-acylglycerophosphocholine (18:1) -> monolysocardiolipin (1-16:1, 2-16:1, 4-18:1) + phosphatidylcholine (1-18:1, 2-16:1)  (mitochondrial membrane)
   Genes: TAZ1 [YPR140W]

12512. MLCL (1-16:1, 2-16:1, 4-18:1):PC (1-16:0, 2-18:1) acyltransferase, mitochondrial membrane
   monolysocardiolipin (1-16:1, 2-16:1, 4-18:1) + phosphatidylcholine (1-16:0, 2-18:1) -> 1-acylglycerophosphocholine (16:0) + cardiolipin (1-16:1, 2-16:1, 3-18:1, 4-18:1)  (mitochondrial membrane)
   Genes: TAZ1 [YPR140W]

12513. MLCL (2-16:1, 3-16:0, 4-18:1):PC (1-16:0, 2-16:1) acyltransferase, mitochondrial membrane
   cardiolipin (1-16:1, 2-16:1, 3-16:0, 4-18:1) + 1-acylglycerophosphocholine (16:0) -> monolysocardiolipin (2-16:1, 3-16:0, 4-18:1) + phosphatidylcholine (1-16:0, 2-16:1)  (mitochondrial membrane)
   Genes: TAZ1 [YPR140W]

12514. MLCL (2-16:1, 3-16:0, 4-18:1):PC (1-16:0, 2-16:1) acyltransferase, mitochondrial membrane
   monolysocardiolipin (2-16:1, 3-16:0, 4-18:1) + phosphatidylcholine (1-16:0, 2-16:1) -> cardiolipin (1-16:1, 2-16:1, 3-16:0, 4-18:1) + 1-acylglycerophosphocholine (16:0)  (mitochondrial membrane)
   Genes: TAZ1 [YPR140W]

12515. MLCL (2-16:1, 3-16:0, 4-18:1):PC (1-16:1, 2-16:1) acyltransferase, mitochondrial membrane
   cardiolipin (1-16:1, 2-16:1, 3-16:0, 4-18:1) + 1-acylglycerophosphocholine (16:1) -> monolysocardiolipin (2-16:1, 3-16:0, 4-18:1) + phosphatidylcholine (1-16:1, 2-16:1)  (mitochondrial membrane)
   Genes: TAZ1 [YPR140W]

12516. MLCL (2-16:1, 3-16:0, 4-18:1):PC (1-16:1, 2-16:1) acyltransferase, mitochondrial membrane
   monolysocardiolipin (2-16:1, 3-16:0, 4-18:1) + phosphatidylcholine (1-16:1, 2-16:1) -> cardiolipin (1-16:1, 2-16:1, 3-16:0, 4-18:1) + 1-acylglycerophosphocholine (16:1)  (mitochondrial membrane)
   Genes: TAZ1 [YPR140W]

12517. MLCL (2-16:1, 3-16:0, 4-18:1):PC (1-18:0, 2-16:1) acyltransferase, mitochondrial membrane
   cardiolipin (1-16:1, 2-16:1, 3-16:0, 4-18:1) + 1-acylglycerophosphocholine (18:0) -> monolysocardiolipin (2-16:1, 3-16:0, 4-18:1) + phosphatidylcholine (1-18:0, 2-16:1)  (mitochondrial membrane)
   Genes: TAZ1 [YPR140W]

12518. MLCL (2-16:1, 3-16:0, 4-18:1):PC (1-18:0, 2-16:1) acyltransferase, mitochondrial membrane
   monolysocardiolipin (2-16:1, 3-16:0, 4-18:1) + phosphatidylcholine (1-18:0, 2-16:1) -> cardiolipin (1-16:1, 2-16:1, 3-16:0, 4-18:1) + 1-acylglycerophosphocholine (18:0)  (mitochondrial membrane)
   Genes: TAZ1 [YPR140W]

12519. MLCL (2-16:1, 3-16:0, 4-18:1):PC (1-18:1, 2-16:1) acyltransferase, mitochondrial membrane
   cardiolipin (1-16:1, 2-16:1, 3-16:0, 4-18:1) + 1-acylglycerophosphocholine (18:1) -> monolysocardiolipin (2-16:1, 3-16:0, 4-18:1) + phosphatidylcholine (1-18:1, 2-16:1)  (mitochondrial membrane)
   Genes: TAZ1 [YPR140W]

12520. MLCL (2-16:1, 3-16:0, 4-18:1):PC (1-16:0, 2-18:1) acyltransferase, mitochondrial membrane
   monolysocardiolipin (2-16:1, 3-16:0, 4-18:1) + phosphatidylcholine (1-16:0, 2-18:1) -> cardiolipin (1-18:1, 2-16:1, 3-16:0, 4-18:1) + 1-acylglycerophosphocholine (16:0)  (mitochondrial membrane)
   Genes: TAZ1 [YPR140W]

12521. MLCL (2-16:1, 3-16:0, 4-18:1):PC (1-16:0, 2-18:1) acyltransferase, mitochondrial membrane
   cardiolipin (1-18:1, 2-16:1, 3-16:0, 4-18:1) + 1-acylglycerophosphocholine (16:0) -> monolysocardiolipin (2-16:1, 3-16:0, 4-18:1) + phosphatidylcholine (1-16:0, 2-18:1)  (mitochondrial membrane)
   Genes: TAZ1 [YPR140W]

12522. MLCL (2-16:1, 3-16:0, 4-18:1):PC (1-16:1, 2-18:1) acyltransferase, mitochondrial membrane
   monolysocardiolipin (2-16:1, 3-16:0, 4-18:1) + phosphatidylcholine (1-16:1, 2-18:1) -> cardiolipin (1-18:1, 2-16:1, 3-16:0, 4-18:1) + 1-acylglycerophosphocholine (16:1)  (mitochondrial membrane)
   Genes: TAZ1 [YPR140W]

12523. MLCL (2-16:1, 3-16:0, 4-18:1):PC (1-16:1, 2-18:1) acyltransferase, mitochondrial membrane
   cardiolipin (1-18:1, 2-16:1, 3-16:0, 4-18:1) + 1-acylglycerophosphocholine (16:1) -> monolysocardiolipin (2-16:1, 3-16:0, 4-18:1) + phosphatidylcholine (1-16:1, 2-18:1)  (mitochondrial membrane)
   Genes: TAZ1 [YPR140W]

12524. MLCL (2-16:1, 3-16:0, 4-18:1):PC (1-18:0, 2-18:1) acyltransferase, mitochondrial membrane
   monolysocardiolipin (2-16:1, 3-16:0, 4-18:1) + phosphatidylcholine (1-18:0, 2-18:1) -> cardiolipin (1-18:1, 2-16:1, 3-16:0, 4-18:1) + 1-acylglycerophosphocholine (18:0)  (mitochondrial membrane)
   Genes: TAZ1 [YPR140W]